A KEGG organism pathway
Organism: Paraburkholderia xenovorans LB400 (Prokaryotes > Bacteria > Betaproteobacteria > Paraburkholderia) (part 3 of 11)
Genes are placed on KEGG's reference pathway by orthology. The organism may not use every step.

Reaction sequence 16
  Alternative to steps 2-3: 2-Methylcitrate <=> (Z)-But-2-ene-1,2,3-tricarboxylate. 2-Methylcitrate <=> (Z)-But-2-ene-1,2,3-tricarboxylate + H2O (R04424, EC 4.2.1.79). Catalysed by 2-methylcitrate dehydratase: Bxe_B2902.
Step 4: (Z)-But-2-ene-1,2,3-tricarboxylate <=> (2S,3R)-3-Hydroxybutane-1,2,3-tricarboxylate. (2S,3R)-3-Hydroxybutane-1,2,3-tricarboxylate <=> (Z)-But-2-ene-1,2,3-tricarboxylate + H2O (R04425, EC 4.2.1.99). Catalysed by aconitate hydratase 2 / 2-methylisocitrate dehydratase: Bxe_B1533; aconitate hydratase A / 2-methylisocitrate dehydratase: Bxe_B2903.
Step 5: (2S,3R)-3-Hydroxybutane-1,2,3-tricarboxylate <=> Succinate. (2S,3R)-3-Hydroxybutane-1,2,3-tricarboxylate <=> Pyruvate + Succinate (R00409, EC 4.1.3.30). Catalysed by isocitrate/methylisocitrate lyase: Bxe_A1651.
Step 6: Succinate <=> Fumarate. Reaction R02164 (Bxe_B2893, Bxe_B2892, Bxe_B2895, Bxe_B2894), as in step 8 of reaction sequence 3.
Step 7: Fumarate <=> (S)-Malate. Reaction R01082 (Bxe_A3136, Bxe_A1038), as in step 9 of reaction sequence 3.
Step 8: (S)-Malate <=> Oxaloacetate. Reaction R00342 (Bxe_B2898), as in step 10 of reaction sequence 3.

Reaction sequence 17
Step 1: ADP <=> dADP. dADP + Thioredoxin disulfide + H2O <=> Thioredoxin + ADP (R02017, EC 1.17.4.1). Catalysed by ribonucleoside-diphosphate reductase alpha chain: Bxe_A0521, Bxe_B1704; ribonucleoside-diphosphate reductase beta chain: Bxe_A0523.
Step 2: dADP <=> dATP. ATP + dADP <=> ADP + dATP (R01137, EC 2.7.4.6). Catalysed by nucleoside-diphosphate kinase: Bxe_A1591.
Step 3: New starting compound: GDP <=> dGDP. dGDP + Thioredoxin disulfide + H2O <=> GDP + Thioredoxin (R02019, EC 1.17.4.1). Catalysed by ribonucleoside-diphosphate reductase alpha chain: Bxe_A0521, Bxe_B1704; ribonucleoside-diphosphate reductase beta chain: Bxe_A0523.
Step 4: dGDP <=> dGTP. ATP + dGDP <=> ADP + dGTP (R01857, EC 2.7.4.6). Catalysed by nucleoside-diphosphate kinase: Bxe_A1591.
Step 5: New starting compound: CDP <=> dCDP. dCDP + Thioredoxin disulfide + H2O <=> Thioredoxin + CDP (R02024, EC 1.17.4.1). Catalysed by ribonucleoside-diphosphate reductase alpha chain: Bxe_A0521, Bxe_B1704; ribonucleoside-diphosphate reductase beta chain: Bxe_A0523.
Step 6: dCDP <=> dCTP. ATP + dCDP <=> ADP + dCTP (R02326, EC 2.7.4.6). Catalysed by nucleoside-diphosphate kinase: Bxe_A1591.
Step 7: New starting compound: UDP <=> dUDP. dUDP + Thioredoxin disulfide + H2O <=> Thioredoxin + UDP (R02018, EC 1.17.4.1). Catalysed by ribonucleoside-diphosphate reductase alpha chain: Bxe_A0521, Bxe_B1704; ribonucleoside-diphosphate reductase beta chain: Bxe_A0523.
Step 8: dUDP <=> dUTP. ATP + dUDP <=> ADP + dUTP (R02331, EC 2.7.4.6). Catalysed by nucleoside-diphosphate kinase: Bxe_A1591.

Reaction sequence 18
Step 1: L-Aspartate <=> Iminoaspartate. L-Aspartate + Oxygen <=> Iminoaspartate + Hydrogen peroxide (R00481, EC 1.4.3.16). Catalysed by L-aspartate oxidase: Bxe_A0815. Alternatively: L-Aspartate + NAD+ <=> Iminoaspartate + NADH + H+ (R07410, EC 1.4.1.21). Catalysed by aspartate dehydrogenase: Bxe_B0182. Alternatively: L-Aspartate + NADP+ <=> Iminoaspartate + NADPH + H+ (R07407, EC 1.4.1.21). Catalysed by aspartate dehydrogenase: Bxe_B0182.
Step 2: Iminoaspartate <=> Quinolinate. Quinolinate + 2 H2O + Orthophosphate <=> Iminoaspartate + Glycerone phosphate (R04292, EC 2.5.1.72). Catalysed by quinolinate synthase: Bxe_A0813.
Step 3: Quinolinate <=> Nicotinate D-ribonucleotide. Nicotinate D-ribonucleotide + Diphosphate + CO2 <=> Quinolinate + 5-Phospho-alpha-D-ribose 1-diphosphate (R03348, EC 2.4.2.19). Catalysed by nicotinate-nucleotide pyrophosphorylase (carboxylating): Bxe_A0814.
Step 4: Nicotinate D-ribonucleotide <=> Deamino-NAD+. ATP + Nicotinate D-ribonucleotide <=> Diphosphate + Deamino-NAD+ (R03005, EC 2.7.7.18). Catalysed by nicotinate-nucleotide adenylyltransferase: Bxe_A3262.
Step 5: Deamino-NAD+ <=> NAD+. ATP + Deamino-NAD+ + Ammonia <=> AMP + Diphosphate + NAD+ (R00189, EC 6.3.1.5). Catalysed by NAD+ synthase: Bxe_B1989, Bxe_C0163. Alternatively: ATP + Deamino-NAD+ + L-Glutamine + H2O <=> AMP + Diphosphate + NAD+ + L-Glutamate (R00257, EC 6.3.5.1). Catalysed by NAD+ synthase (glutamine-hydrolysing): Bxe_A3396.

Reaction sequence 19
Step 1: Benzoate <=> (1R,6S)-1,6-Dihydroxycyclohexa-2,4-diene-1-carboxylate. Benzoate + NADH + H+ + Oxygen <=> (1R,6S)-1,6-Dihydroxycyclohexa-2,4-diene-1-carboxylate + NAD+ (R05621, EC 1.14.12.10). Catalysed by benzoate/toluate 1,2-dioxygenase subunit alpha: benA (Bxe_B0915); benzoate/toluate 1,2-dioxygenase subunit beta: benB (Bxe_B0914); benzoate/toluate 1,2-dioxygenase reductase component: benC (Bxe_B0913).
Step 2: (1R,6S)-1,6-Dihydroxycyclohexa-2,4-diene-1-carboxylate <=> Catechol. (1R,6S)-1,6-Dihydroxycyclohexa-2,4-diene-1-carboxylate + NAD+ <=> Catechol + NADH + CO2 + H+ (R00813, EC 1.3.1.25). Catalysed by dihydroxycyclohexadiene carboxylate dehydrogenase: benD (Bxe_B0912).
Step 3: New starting compound: Toluate <=> cis-1,2-Dihydroxy-4-methylcyclohexa-3,5-diene-1-carboxylate. Toluate + Oxygen + NADH + H+ <=> cis-1,2-Dihydroxy-4-methylcyclohexa-3,5-diene-1-carboxylate + NAD+ (R05290, EC 1.14.12.-). Catalysed by benzoate/toluate 1,2-dioxygenase subunit alpha: benA; benzoate/toluate 1,2-dioxygenase subunit beta: benB; benzoate/toluate 1,2-dioxygenase reductase component: benC.
Step 4: cis-1,2-Dihydroxy-4-methylcyclohexa-3,5-diene-1-carboxylate <=> 4-Methylcatechol. cis-1,2-Dihydroxy-4-methylcyclohexa-3,5-diene-1-carboxylate + NAD+ <=> 4-Methylcatechol + CO2 + NADH + H+ (R05292, EC 1.3.1.67). Catalysed by dihydroxycyclohexadiene carboxylate dehydrogenase: benD.
Step 5: New starting compound: o-Toluate <=> 1,2-Dihydroxy-6-methylcyclohexa-3,5-dienecarboxylate. o-Toluate + Oxygen + NADH + H+ <=> 1,2-Dihydroxy-6-methylcyclohexa-3,5-dienecarboxylate + NAD+ (R05428, EC 1.14.12.-). Catalysed by benzoate/toluate 1,2-dioxygenase subunit alpha: benA; benzoate/toluate 1,2-dioxygenase subunit beta: benB; benzoate/toluate 1,2-dioxygenase reductase component: benC.
Step 6: 1,2-Dihydroxy-6-methylcyclohexa-3,5-dienecarboxylate <=> 2,3-Dihydroxytoluene. 1,2-Dihydroxy-6-methylcyclohexa-3,5-dienecarboxylate + NAD+ <=> 2,3-Dihydroxytoluene + NADH + CO2 + H+ (R05314, EC 1.3.1.68). Catalysed by dihydroxycyclohexadiene carboxylate dehydrogenase: benD.
Step 7: New starting compound: m-Methylbenzoate <=> 1,6-Dihydroxy-5-methylcyclohexa-2,4-dienecarboxylate. m-Methylbenzoate + NADH + Oxygen + H+ <=> 1,6-Dihydroxy-5-methylcyclohexa-2,4-dienecarboxylate + NAD+ (R05665, EC 1.14.12.-). Catalysed by benzoate/toluate 1,2-dioxygenase subunit alpha: benA; benzoate/toluate 1,2-dioxygenase subunit beta: benB; benzoate/toluate 1,2-dioxygenase reductase component: benC.
Step 8: 1,6-Dihydroxy-5-methylcyclohexa-2,4-dienecarboxylate <=> 2,3-Dihydroxytoluene. 1,6-Dihydroxy-5-methylcyclohexa-2,4-dienecarboxylate + NAD+ <=> 2,3-Dihydroxytoluene + CO2 + NADH + H+ (R05309, EC 1.3.1.-). Catalysed by dihydroxycyclohexadiene carboxylate dehydrogenase: benD.

Reaction sequence 20
Step 1: GTP <=> Formamidopyrimidine nucleoside triphosphate. Reaction R00428 (Bxe_B0641, Bxe_B2826), as in step 1 of reaction sequence 5.
Step 2: Formamidopyrimidine nucleoside triphosphate <=> 2,5-Diaminopyrimidine nucleoside triphosphate. Reaction R05046 (Bxe_B0641, Bxe_B2826), as in step 2 of reaction sequence 5.
Step 3: 2,5-Diaminopyrimidine nucleoside triphosphate <=> 2,5-Diamino-6-(5'-triphosphoryl-3',4'-trihydroxy-2'-oxopentyl)-amino-4-oxopyrimidine. Reaction R05048 (Bxe_B0641, Bxe_B2826), as in step 3 of reaction sequence 5.
Step 4: 2,5-Diamino-6-(5'-triphosphoryl-3',4'-trihydroxy-2'-oxopentyl)-amino-4-oxopyrimidine <=> 7,8-Dihydroneopterin 3'-triphosphate. Reaction R04639 (Bxe_B0641, Bxe_B2826), as in step 4 of reaction sequence 5.
Step 5: 7,8-Dihydroneopterin 3'-triphosphate <=> 6-Carboxy-5,6,7,8-tetrahydropterin. 7,8-Dihydroneopterin 3'-triphosphate + H2O <=> 6-Carboxy-5,6,7,8-tetrahydropterin + Acetaldehyde + Triphosphate (R09959, EC 4.1.2.50). Catalysed by 6-pyruvoyltetrahydropterin/6-carboxytetrahydropterin synthase: Bxe_A4405.
Step 6: 6-Carboxy-5,6,7,8-tetrahydropterin <=> 7-Carboxy-7-carbaguanine. 6-Carboxy-5,6,7,8-tetrahydropterin <=> 7-Carboxy-7-carbaguanine + Ammonia (R10002, EC 4.3.99.3). Catalysed by 7-carboxy-7-deazaguanine synthase: Bxe_A4406.
Step 7: 7-Carboxy-7-carbaguanine <=> 7-Cyano-7-carbaguanine. 2 ATP + Ammonia + 7-Carboxy-7-carbaguanine <=> 2 AMP + 2 Diphosphate + 7-Cyano-7-carbaguanine (R09978, EC 6.3.4.20). Catalysed by 7-cyano-7-deazaguanine synthase: Bxe_A4407.
Step 8: 7-Cyano-7-carbaguanine <=> 7-Aminomethyl-7-carbaguanine. 7-Aminomethyl-7-carbaguanine + 2 NADP+ <=> 7-Cyano-7-carbaguanine + 2 NADPH + 2 H+ (R07605, EC 1.7.1.13). Catalysed by 7-cyano-7-deazaguanine reductase: Bxe_A4056.

Reaction sequence 21
Step 1: Phosphoenolpyruvate + D-Erythrose 4-phosphate <=> 2-Dehydro-3-deoxy-D-arabino-heptonate 7-phosphate. Phosphoenolpyruvate + D-Erythrose 4-phosphate + H2O <=> 2-Dehydro-3-deoxy-D-arabino-heptonate 7-phosphate + Orthophosphate (R01826, EC 2.5.1.54). Catalysed by 3-deoxy-7-phosphoheptulonate synthase: Bxe_A3973, Bxe_B0957.
Step 2: 2-Dehydro-3-deoxy-D-arabino-heptonate 7-phosphate <=> 3-Dehydroquinate. 2-Dehydro-3-deoxy-D-arabino-heptonate 7-phosphate <=> 3-Dehydroquinate + Orthophosphate (R03083, EC 4.2.3.4). Catalysed by 3-dehydroquinate synthase: Bxe_A0360.
Step 3: 3-Dehydroquinate <=> 3-Dehydroshikimate. 3-Dehydroquinate <=> 3-Dehydroshikimate + H2O (R03084, EC 4.2.1.10). Catalysed by 3-dehydroquinate dehydratase II: Bxe_A0533, Bxe_B0883.
Step 4: 3-Dehydroshikimate <=> Shikimate. Shikimate + NADP+ <=> 3-Dehydroshikimate + NADPH + H+ (R02413, EC 1.1.1.25). Catalysed by shikimate dehydrogenase: Bxe_A0539.
Step 5: Shikimate <=> Shikimate 3-phosphate. ATP + Shikimate <=> ADP + Shikimate 3-phosphate (R02412, EC 2.7.1.71). Catalysed by shikimate kinase: Bxe_A0359.
Step 6: Shikimate 3-phosphate <=> 5-O-(1-Carboxyvinyl)-3-phosphoshikimate. Phosphoenolpyruvate + Shikimate 3-phosphate <=> Orthophosphate + 5-O-(1-Carboxyvinyl)-3-phosphoshikimate (R03460, EC 2.5.1.19). Catalysed by 3-phosphoshikimate 1-carboxyvinyltransferase: Bxe_A0980.
Step 7: 5-O-(1-Carboxyvinyl)-3-phosphoshikimate <=> Chorismate. 5-O-(1-Carboxyvinyl)-3-phosphoshikimate <=> Chorismate + Orthophosphate (R01714, EC 4.2.3.5). Catalysed by chorismate synthase: Bxe_A1360.

Reaction sequence 22 (genes listed for only part of it)
Step 1: trans-Cinnamate <=> cis-3-(3-Carboxyethenyl)-3,5-cyclohexadiene-1,2-diol. trans-Cinnamate + Oxygen + NADH + H+ <=> cis-3-(3-Carboxyethenyl)-3,5-cyclohexadiene-1,2-diol + NAD+ (R06783, EC 1.14.12.19). Catalysed by 3-phenylpropionate/trans-cinnamate dioxygenase ferredoxin reductase component: Bxe_A3591, Bxe_B0185, Bxe_C0579, Bxe_C0951.
Step 2: cis-3-(3-Carboxyethenyl)-3,5-cyclohexadiene-1,2-diol <=> trans-2,3-Dihydroxycinnamate. Reaction R06785. No gene is listed for this step.
Step 3: From the substrate of step 1: trans-Cinnamate <=> trans-3-Hydroxycinnamate. Reaction R06781. No gene is listed for this step.
Step 4: trans-3-Hydroxycinnamate <=> trans-2,3-Dihydroxycinnamate. trans-3-Hydroxycinnamate + Oxygen + NADH + H+ <=> trans-2,3-Dihydroxycinnamate + H2O + NAD+ (R06787, EC 1.14.13.127). Catalysed by 3-(3-hydroxy-phenyl)propionate hydroxylase: Bxe_A2727, Bxe_B0428, Bxe_B1226, Bxe_B2329, Bxe_C0990.
Step 5: trans-2,3-Dihydroxycinnamate <=> 2-Hydroxy-6-ketononatrienedioate. trans-2,3-Dihydroxycinnamate + Oxygen <=> 2-Hydroxy-6-ketononatrienedioate (R06788, EC 1.13.11.16). Catalysed by 2,3-dihydroxyphenylpropionate 1,2-dioxygenase: Bxe_B2328.
Step 6: 2-Hydroxy-6-ketononatrienedioate <=> 2-Hydroxy-2,4-pentadienoate. 2-Hydroxy-6-ketononatrienedioate + H2O <=> 2-Hydroxy-2,4-pentadienoate + Fumarate (R06789, EC 3.7.1.14). Catalysed by 2-hydroxy-6-oxonona-2,4-dienedioate hydrolase: Bxe_B2323.
Step 7: 2-Hydroxy-2,4-pentadienoate <=> 4-Hydroxy-2-oxopentanoate. 2-Hydroxy-2,4-pentadienoate + H2O <=> 4-Hydroxy-2-oxopentanoate (R02601, EC 4.2.1.80). Catalysed by 2-keto-4-pentenoate hydratase: amnF (Bxe_A1149), Bxe_A3548, Bxe_B2327; 2-oxopent-4-enoate/cis-2-oxohex-4-enoate hydratase: bphH (Bxe_C1189).
Step 8: 4-Hydroxy-2-oxopentanoate <=> Acetaldehyde. Acetaldehyde + Pyruvate <=> 4-Hydroxy-2-oxopentanoate (R00750, EC 4.1.3.39). Catalysed by 4-hydroxy 2-oxovalerate aldolase: amnG (Bxe_A1152), Bxe_A3546, Bxe_B2325; 4-hydroxy-2-oxovalerate/4-hydroxy-2-oxohexanoate aldolase: bphI (Bxe_C1187).
Step 9: Acetaldehyde <=> Acetyl-CoA. Acetaldehyde + CoA + NAD+ <=> Acetyl-CoA + NADH + H+ (R00228, EC 1.2.1.10). Catalysed by acetaldehyde dehydrogenase: amnH (Bxe_A1151), Bxe_A3547, Bxe_B2326; acetaldehyde/propanal dehydrogenase: bphJ (Bxe_C1188).

Reaction sequence 23
Step 1: Betaine <=> N,N-Dimethylglycine. Betaine + NADH + H+ + Oxygen <=> N,N-Dimethylglycine + NAD+ + Formaldehyde + H2O (R13016, EC 1.14.13.251). Catalysed by glycine betaine monooxygenase A: Bxe_B1578; glycine betaine monooxygenase B: Bxe_B1577.
Step 2: N,N-Dimethylglycine <=> Sarcosine. N,N-Dimethylglycine + 2 Oxidized ferredoxin + H2O <=> Sarcosine + Formaldehyde + 2 Reduced ferredoxin + 2 H+ (R13028, EC 1.5.7.3). Catalysed by N,N-dimethylglycine/sarcosine dehydrogenase: Bxe_B1582; N,N-dimethylglycine/sarcosine dehydrogenase ferredoxin subunit: Bxe_B1581; N,N-dimethylglycine/sarcosine catabolism electron transfer flavoprotein subunit alpha: Bxe_B1580; N,N-dimethylglycine/sarcosine catabolism electron transfer flavoprotein subunit beta: Bxe_B1579.
Step 3: Sarcosine <=> Glycine. Sarcosine + H2O + Oxygen <=> Glycine + Formaldehyde + Hydrogen peroxide (R00610, EC 1.5.3.1). Catalysed by sarcosine oxidase, subunit alpha: Bxe_B1598; sarcosine oxidase, subunit beta: Bxe_B1600; sarcosine oxidase, subunit delta: Bxe_B1599; sarcosine oxidase, subunit gamma: Bxe_B1597. Alternatively: Sarcosine + Tetrahydrofolate + Oxygen <=> Glycine + 5,10-Methylenetetrahydrofolate + Hydrogen peroxide (R12967, EC 1.5.3.24). Catalysed by sarcosine oxidase, subunit alpha: Bxe_B1598; sarcosine oxidase, subunit beta: Bxe_B1600; sarcosine oxidase, subunit delta: Bxe_B1599; sarcosine oxidase, subunit gamma: Bxe_B1597. Alternatively: Sarcosine + 2 Oxidized ferredoxin + H2O <=> Glycine + Formaldehyde + 2 Reduced ferredoxin + 2 H+ (R13029, EC 1.5.7.3). Catalysed by N,N-dimethylglycine/sarcosine dehydrogenase: Bxe_B1582; N,N-dimethylglycine/sarcosine dehydrogenase ferredoxin subunit: Bxe_B1581; N,N-dimethylglycine/sarcosine catabolism electron transfer flavoprotein subunit alpha: Bxe_B1580; N,N-dimethylglycine/sarcosine catabolism electron transfer flavoprotein subunit beta: Bxe_B1579.
Step 4: Glycine <=> L-Serine. 5,10-Methylenetetrahydrofolate + Glycine + H2O <=> Tetrahydrofolate + L-Serine (R00945, EC 2.1.2.1). Catalysed by glycine hydroxymethyltransferase: Bxe_A3914, Bxe_B1585.
Step 5: L-Serine <=> Pyruvate. L-Serine <=> Pyruvate + Ammonia (R00220, EC 4.3.1.17, 4.3.1.19). Catalysed by L-serine dehydratase: Bxe_A0052, Bxe_B0082, Bxe_B1601; threonine dehydratase: Bxe_A2039, Bxe_A2315, Bxe_A4054, Bxe_C0056.

Reaction sequence 24
Step 1: D-Fructose 6-phosphate <=> D-Glucosamine 6-phosphate. L-Glutamine + D-Fructose 6-phosphate <=> L-Glutamate + D-Glucosamine 6-phosphate (R00768, EC 2.6.1.16). Catalysed by glutamine---fructose-6-phosphate transaminase (isomerizing): Bxe_A0208, Bxe_A4154.
Step 2: D-Glucosamine 6-phosphate <=> alpha-D-Glucosamine 1-phosphate. alpha-D-Glucosamine 1-phosphate <=> D-Glucosamine 6-phosphate (R02060, EC 5.4.2.10). Catalysed by phosphoglucosamine mutase: Bxe_A1264.
Step 3: alpha-D-Glucosamine 1-phosphate <=> N-Acetyl-alpha-D-glucosamine 1-phosphate. Acetyl-CoA + alpha-D-Glucosamine 1-phosphate <=> CoA + N-Acetyl-alpha-D-glucosamine 1-phosphate (R05332, EC 2.3.1.157). Catalysed by bifunctional UDP-N-acetylglucosamine pyrophosphorylase / glucosamine-1-phosphate N-acetyltransferase: Bxe_A0207.
Step 4: N-Acetyl-alpha-D-glucosamine 1-phosphate <=> UDP-N-acetyl-alpha-D-glucosamine. UTP + N-Acetyl-alpha-D-glucosamine 1-phosphate <=> Diphosphate + UDP-N-acetyl-alpha-D-glucosamine (R00416, EC 2.7.7.23). Catalysed by bifunctional UDP-N-acetylglucosamine pyrophosphorylase / glucosamine-1-phosphate N-acetyltransferase: Bxe_A0207.
Step 5: UDP-N-acetyl-alpha-D-glucosamine <=> UDP-N-acetyl-3-(1-carboxyvinyl)-D-glucosamine. Phosphoenolpyruvate + UDP-N-acetyl-alpha-D-glucosamine <=> UDP-N-acetyl-3-(1-carboxyvinyl)-D-glucosamine + Orthophosphate (R00660, EC 2.5.1.7). Catalysed by UDP-N-acetylglucosamine 1-carboxyvinyltransferase: Bxe_A0396.
Step 6: UDP-N-acetyl-3-(1-carboxyvinyl)-D-glucosamine <=> UDP-N-acetylmuramate. UDP-N-acetylmuramate + NAD+ <=> UDP-N-acetyl-3-(1-carboxyvinyl)-D-glucosamine + NADH + H+ (R03191, EC 1.3.1.98). Catalysed by UDP-N-acetylmuramate dehydrogenase: Bxe_A0755. Alternatively: UDP-N-acetylmuramate + NADP+ <=> UDP-N-acetyl-3-(1-carboxyvinyl)-D-glucosamine + NADPH + H+ (R03192, EC 1.3.1.98). Catalysed by UDP-N-acetylmuramate dehydrogenase: Bxe_A0755.

Reaction sequence 25
Step 1: Chorismate <=> Anthranilate. Chorismate + Ammonia <=> Anthranilate + Pyruvate + H2O (R00985, EC 4.1.3.27). Catalysed by anthranilate synthase component I: Bxe_A0461; anthranilate synthase component II: Bxe_A0460, Bxe_A0954. Alternatively: Chorismate + L-Glutamine <=> Anthranilate + Pyruvate + L-Glutamate (R00986, EC 4.1.3.27). Catalysed by anthranilate synthase component I: Bxe_A0461; anthranilate synthase component II: Bxe_A0460, Bxe_A0954.
Step 2: Anthranilate <=> N-(5-Phospho-D-ribosyl)anthranilate. N-(5-Phospho-D-ribosyl)anthranilate + Diphosphate <=> Anthranilate + 5-Phospho-alpha-D-ribose 1-diphosphate (R01073, EC 2.4.2.18). Catalysed by anthranilate phosphoribosyltransferase: Bxe_A0459.
Step 3: N-(5-Phospho-D-ribosyl)anthranilate <=> 1-(2-Carboxyphenylamino)-1-deoxy-D-ribulose 5-phosphate (R03509, EC 5.3.1.24). Catalysed by phosphoribosylanthranilate isomerase: Bxe_B2882.
Step 4: 1-(2-Carboxyphenylamino)-1-deoxy-D-ribulose 5-phosphate <=> Indoleglycerol phosphate. 1-(2-Carboxyphenylamino)-1-deoxy-D-ribulose 5-phosphate <=> Indoleglycerol phosphate + CO2 + H2O (R03508, EC 4.1.1.48). Catalysed by indole-3-glycerol phosphate synthase: Bxe_A0458.
Step 5: Indoleglycerol phosphate <=> L-Tryptophan. L-Serine + Indoleglycerol phosphate <=> L-Tryptophan + D-Glyceraldehyde 3-phosphate + H2O (R02722, EC 4.2.1.20). Catalysed by tryptophan synthase alpha chain: Bxe_B2879; tryptophan synthase beta chain: Bxe_B2881.

Reaction sequence 26
Step 1: L-Glutamate <=> N-Acetyl-L-glutamate. Acetyl-CoA + L-Glutamate <=> CoA + N-Acetyl-L-glutamate (R00259, EC 2.3.1.1). Catalysed by glutamate N-acetyltransferase / amino-acid N-acetyltransferase: Bxe_A0496; amino-acid N-acetyltransferase: Bxe_A1512.
Step 2: N-Acetyl-L-glutamate <=> N-Acetyl-L-glutamate 5-phosphate. ATP + N-Acetyl-L-glutamate <=> ADP + N-Acetyl-L-glutamate 5-phosphate (R02649, EC 2.7.2.8). Catalysed by acetylglutamate kinase: Bxe_A4385.
Step 3: N-Acetyl-L-glutamate 5-phosphate <=> N-Acetyl-L-glutamate 5-semialdehyde. N-Acetyl-L-glutamate 5-semialdehyde + Orthophosphate + NADP+ <=> N-Acetyl-L-glutamate 5-phosphate + NADPH + H+ (R03443, EC 1.2.1.38). Catalysed by N-acetyl-gamma-glutamyl-phosphate reductase: Bxe_A0277.
Step 4: N-Acetyl-L-glutamate 5-semialdehyde <=> N-Acetylornithine. N-Acetylornithine + 2-Oxoglutarate <=> N-Acetyl-L-glutamate 5-semialdehyde + L-Glutamate (R02283, EC 2.6.1.11). Catalysed by acetylornithine/N-succinyldiaminopimelate aminotransferase: Bxe_A0827.
Step 5: N-Acetylornithine <=> L-Ornithine. N-Acetylornithine + H2O <=> Acetate + L-Ornithine (R00669, EC 3.5.1.16). Catalysed by acetylornithine deacetylase: Bxe_A2314, Bxe_A3463, Bxe_C1312. Alternatively: N-Acetylornithine + L-Glutamate <=> L-Ornithine + N-Acetyl-L-glutamate (R02282, EC 2.3.1.35). Catalysed by glutamate N-acetyltransferase / amino-acid N-acetyltransferase: Bxe_A0496.

Reaction sequence 27
Step 1: Uracil <=> 5,6-Dihydrouracil. 5,6-Dihydrouracil + NAD+ <=> Uracil + NADH + H+ (R00977, EC 1.3.1.1). Catalysed by dihydropyrimidine dehydrogenase (NAD+) subunit PreT: Bxe_A1428; dihydropyrimidine dehydrogenase (NAD+) subunit PreA: Bxe_A1429.
Step 2: 5,6-Dihydrouracil <=> 3-Ureidopropionate. 5,6-Dihydrouracil + H2O <=> 3-Ureidopropionate (R02269, EC 3.5.2.2). Catalysed by dihydropyrimidinase: Bxe_A1431, Bxe_C0732.
Step 3: 3-Ureidopropionate <=> beta-Alanine. 3-Ureidopropionate + H2O <=> beta-Alanine + CO2 + Ammonia (R00905, EC 3.5.1.6). Catalysed by beta-ureidopropionase / N-carbamoyl-L-amino-acid hydrolase: Bxe_A1427, Bxe_B0554, Bxe_B2561.
Step 4: New starting compound: Thymine <=> (R)-5,6-Dihydrothymine. (R)-5,6-Dihydrothymine + NAD+ <=> Thymine + NADH + H+ (R11026, EC 1.3.1.1). Catalysed by dihydropyrimidine dehydrogenase (NAD+) subunit PreT: Bxe_A1428; dihydropyrimidine dehydrogenase (NAD+) subunit PreA: Bxe_A1429.
Step 5: (R)-5,6-Dihydrothymine <=> (R)-3-Ureidoisobutyrate. (R)-5,6-Dihydrothymine + H2O <=> (R)-3-Ureidoisobutyrate (R03055, EC 3.5.2.2). Catalysed by dihydropyrimidinase: Bxe_A1431, Bxe_C0732.
Step 6: (R)-3-Ureidoisobutyrate <=> (R)-3-Amino-2-methylpropanoate. (R)-3-Ureidoisobutyrate + H2O <=> (R)-3-Amino-2-methylpropanoate + CO2 + Ammonia (R04666, EC 3.5.1.6). Catalysed by beta-ureidopropionase / N-carbamoyl-L-amino-acid hydrolase: Bxe_A1427, Bxe_B0554, Bxe_B2561.

Reaction sequence 28
Step 1: L-Histidine <=> Urocanate. L-Histidine <=> Urocanate + Ammonia (R01168, EC 4.3.1.3). Catalysed by histidine ammonia-lyase: Bxe_A0933, Bxe_A1482, Bxe_A2947, Bxe_B0058, Bxe_B1825.
Step 2: Urocanate <=> 4-Imidazolone-5-propanoate. 4-Imidazolone-5-propanoate <=> Urocanate + H2O (R02914, EC 4.2.1.49). Catalysed by urocanate hydratase: Bxe_A2945.
Step 3: 4-Imidazolone-5-propanoate <=> N-Formimino-L-glutamate. 4-Imidazolone-5-propanoate + H2O <=> N-Formimino-L-glutamate (R02288, EC 3.5.2.7). Catalysed by imidazolonepropionase: Bxe_A2943.
Step 4: N-Formimino-L-glutamate <=> N-Formyl-L-glutamate. N-Formimino-L-glutamate + H2O <=> N-Formyl-L-glutamate + Ammonia (R02286, EC 3.5.3.13). Catalysed by formimidoylglutamate deiminase: Bxe_A2942.
Step 5: N-Formyl-L-glutamate <=> L-Glutamate. N-Formyl-L-glutamate + H2O <=> Formate + L-Glutamate (R00525, EC 3.5.1.68). Catalysed by N-formylglutamate deformylase: Bxe_A2941.
  Alternative to steps 4-5: N-Formimino-L-glutamate <=> L-Glutamate. N-Formimino-L-glutamate + H2O <=> L-Glutamate + Formamide (R02285, EC 3.5.3.8). Catalysed by formiminoglutamase: Bxe_B2046.

Reaction sequence 29
Step 1: Acetyl-CoA + Oxaloacetate <=> Citrate. Reaction R00351 (Bxe_A0781, Bxe_A1721, Bxe_A2716, Bxe_B1134, Bxe_B2890, Bxe_C0986, Bxe_B2302, Bxe_B2900), as in step 1 of reaction sequence 3.
Step 2: Citrate <=> cis-Aconitate. Reaction R01325 (Bxe_B1533, Bxe_B2903), as in step 2 of reaction sequence 3.
Step 3: cis-Aconitate <=> Isocitrate. Reaction R01900 (Bxe_B1533, Bxe_B2903), as in step 2 of reaction sequence 3.
Step 4: Isocitrate <=> Glyoxylate. Isocitrate <=> Succinate + Glyoxylate (R00479, EC 4.1.3.1). Catalysed by isocitrate/methylisocitrate lyase: Bxe_A1651.
Step 5: Acetyl-CoA + Glyoxylate <=> (S)-Malate. (S)-Malate + CoA <=> Acetyl-CoA + H2O + Glyoxylate (R00472, EC 2.3.3.9). Catalysed by malate synthase: Bxe_A1647, Bxe_A2223.
Step 6: (S)-Malate <=> Oxaloacetate. Reaction R00342 (Bxe_B2898), as in step 10 of reaction sequence 3.

Reaction sequence 30
Step 1: L-Aspartate <=> 4-Phospho-L-aspartate. Reaction R00480 (Bxe_A1630), as in step 1 of reaction sequence 11.
Step 2: 4-Phospho-L-aspartate <=> L-Aspartate 4-semialdehyde. Reaction R02291 (Bxe_B2885), as in step 2 of reaction sequence 11.
Step 3: L-Aspartate 4-semialdehyde <=> L-Homoserine. L-Homoserine + NAD+ <=> L-Aspartate 4-semialdehyde + NADH + H+ (R01773, EC 1.1.1.3). Catalysed by homoserine dehydrogenase: Bxe_A2381. Alternatively: L-Homoserine + NADP+ <=> L-Aspartate 4-semialdehyde + NADPH + H+ (R01775, EC 1.1.1.3). Catalysed by homoserine dehydrogenase: Bxe_A2381.
Step 4: L-Homoserine <=> O-Phospho-L-homoserine. ATP + L-Homoserine <=> ADP + O-Phospho-L-homoserine (R01771, EC 2.7.1.39). Catalysed by homoserine kinase type II: Bxe_B2840.
Step 5: O-Phospho-L-homoserine <=> L-Threonine. O-Phospho-L-homoserine + H2O <=> L-Threonine + Orthophosphate (R01466, EC 4.2.3.1). Catalysed by threonine synthase: Bxe_A2380.

Reaction sequence 31
Step 1: Xanthine <=> Urate. Xanthine + NAD+ + H2O <=> Urate + NADH + H+ (R02103, EC 1.17.1.4). Catalysed by xanthine dehydrogenase YagR molybdenum-binding subunit: Bxe_B1320, Bxe_B2226, Bxe_C1225; xanthine dehydrogenase YagS FAD-binding subunit: Bxe_B1319, Bxe_B1943, Bxe_B2225, Bxe_C1224; xanthine dehydrogenase small subunit: Bxe_A0950, Bxe_A3886; xanthine dehydrogenase large subunit: Bxe_A0949, Bxe_A3885; xanthine dehydrogenase YagT iron-sulfur-binding subunit: Bxe_B1318, Bxe_B2224, Bxe_C1223.
Step 2: Urate <=> 5-Hydroxyisourate. Urate + NADH + H+ + Oxygen <=> 5-Hydroxyisourate + NAD+ + H2O (R09514, EC 1.14.13.113). Catalysed by FAD-dependent urate hydroxylase: Bxe_A2162, Bxe_C0093, Bxe_C0114.
Step 3: 5-Hydroxyisourate <=> 5-Hydroxy-2-oxo-4-ureido-2,5-dihydro-1H-imidazole-5-carboxylate. 5-Hydroxyisourate + H2O <=> 5-Hydroxy-2-oxo-4-ureido-2,5-dihydro-1H-imidazole-5-carboxylate (R06601, EC 3.5.2.17). Catalysed by 5-hydroxyisourate hydrolase: Bxe_A1934.
Step 4: 5-Hydroxy-2-oxo-4-ureido-2,5-dihydro-1H-imidazole-5-carboxylate <=> (S)-Allantoin. 5-Hydroxy-2-oxo-4-ureido-2,5-dihydro-1H-imidazole-5-carboxylate <=> (S)-Allantoin + CO2 (R06604, EC 4.1.1.97). Catalysed by 2-oxo-4-hydroxy-4-carboxy-5-ureidoimidazoline decarboxylase: Bxe_A1927.
Step 5: (S)-Allantoin <=> Allantoate. (S)-Allantoin + H2O <=> Allantoate (R02425, EC 3.5.2.5). Catalysed by allantoinase: Bxe_A1926.
Step 6: Allantoate <=> Urea. Allantoate + H2O <=> (S)-Ureidoglycolate + Urea (R02422, EC 3.5.3.4). Catalysed by allantoicase: Bxe_A0569, Bxe_A1928, Bxe_B2651, Bxe_C1323.

Reaction sequence 32
Step 1: D-Glucose 1-phosphate <=> ADP-glucose. ATP + D-Glucose 1-phosphate <=> Diphosphate + ADP-glucose (R00948, EC 2.7.7.27). Catalysed by glucose-1-phosphate adenylyltransferase: Bxe_A2934.
Step 2: ADP-glucose <=> Amylose. ADP-glucose + Amylose <=> ADP + Amylose (R02421, EC 2.4.1.21). Catalysed by starch synthase: Bxe_A2935, Bxe_B1279.
Step 3: Amylose <=> Starch (R02110, EC 2.4.1.18). Catalysed by 1,4-alpha-glucan branching enzyme: Bxe_B2863.
Step 4: Starch <=> Maltodextrin. Starch + n H2O <=> (n+1) Maltodextrin (R11261, EC 3.2.1.68). Catalysed by isoamylase: Bxe_B1322, Bxe_B2864.
Step 5: Maltodextrin <=> 1-alpha-D-[(1->4)-alpha-D-Glucosyl](n-1)-alpha-D-glucopyranoside (R01824, EC 5.4.99.15). Catalysed by (1->4)-alpha-D-glucan 1-alpha-D-glucosylmutase: Bxe_B2867.
Step 6: 1-alpha-D-[(1->4)-alpha-D-Glucosyl](n-1)-alpha-D-glucopyranoside <=> alpha,alpha-Trehalose. 1-alpha-D-[(1->4)-alpha-D-Glucosyl](n-1)-alpha-D-glucopyranoside + H2O <=> alpha,alpha-Trehalose + Maltodextrin (R11256, EC 3.2.1.141). Catalysed by maltooligosyltrehalose trehalohydrolase: Bxe_B2865.

Reaction sequence 33
Step 1: UDP <=> dUDP. Reaction R02018 (Bxe_A0521, Bxe_B1704, Bxe_A0523), as in step 7 of reaction sequence 17.
Step 2: dUDP <=> dUTP. Reaction R02331 (Bxe_A1591), as in step 8 of reaction sequence 17.
Step 3: dUTP <=> dUMP. dUTP + H2O <=> dUMP + Diphosphate (R02100, EC 3.6.1.23). Catalysed by dUTP diphosphatase: Bxe_A0803.
Step 4: dUMP <=> dTMP. dUMP + 5,10-Methylenetetrahydrofolate <=> Dihydrofolate + dTMP (R02101, EC 2.1.1.45). Catalysed by thymidylate synthase: Bxe_A0214, Bxe_A1031.
Step 5: dTMP <=> dTDP. ATP + dTMP <=> ADP + dTDP (R02094, EC 2.7.4.9). Catalysed by dTMP kinase: Bxe_A2263.
Step 6: dTDP <=> dTTP. ATP + dTDP <=> ADP + dTTP (R02093, EC 2.7.4.6). Catalysed by nucleoside-diphosphate kinase: Bxe_A1591.

Reaction sequence 34 (genes listed for only part of it)
Step 1: AMP <=> IMP. Reaction R00181. No gene is listed for this step.
Step 2: IMP <=> Inosine. IMP + H2O <=> Inosine + Orthophosphate (R01126, EC 3.1.3.5). Catalysed by 5'-nucleotidase: Bxe_A4055; 5'/3'-nucleotidase: Bxe_A2353.
Step 3: From the substrate of step 1: AMP <=> Adenosine. AMP + H2O <=> Adenosine + Orthophosphate (R00183, EC 3.1.3.5). Catalysed by 5'-nucleotidase: Bxe_A4055; 5'/3'-nucleotidase: Bxe_A2353.
Step 4: Adenosine <=> Inosine. Adenosine + H2O <=> Inosine + Ammonia (R01560, EC 3.5.4.4). Catalysed by purine-nucleoside/S-methyl-5'-thioadenosine phosphorylase / adenosine deaminase: Bxe_A2345.
Step 5: Inosine <=> Hypoxanthine. Inosine + Orthophosphate <=> Hypoxanthine + alpha-D-Ribose 1-phosphate (R01863, EC 2.4.2.1). Catalysed by purine-nucleoside/S-methyl-5'-thioadenosine phosphorylase / adenosine deaminase: Bxe_A2345; purine/pyrimidine-nucleoside phosphorylase: Bxe_C1372.
Step 6: Hypoxanthine <=> Xanthine. Hypoxanthine + NAD+ + H2O <=> Xanthine + NADH + H+ (R01768, EC 1.17.1.4). Catalysed by xanthine dehydrogenase YagR molybdenum-binding subunit: Bxe_B1320, Bxe_B2226, Bxe_C1225; xanthine dehydrogenase YagS FAD-binding subunit: Bxe_B1319, Bxe_B1943, Bxe_B2225, Bxe_C1224; xanthine dehydrogenase small subunit: Bxe_A0950, Bxe_A3886; xanthine dehydrogenase large subunit: Bxe_A0949, Bxe_A3885; xanthine dehydrogenase YagT iron-sulfur-binding subunit: Bxe_B1318, Bxe_B2224, Bxe_C1223.
Step 7: Xanthine <=> Urate. Reaction R02103 (Bxe_B1320, Bxe_B2226, Bxe_C1225, Bxe_B1319, Bxe_B1943, Bxe_B2225, Bxe_C1224, Bxe_A0950, Bxe_A3886, Bxe_A0949, Bxe_A3885, Bxe_B1318, Bxe_B2224, Bxe_C1223), as in step 1 of reaction sequence 31.

Reaction sequence 35
Step 1: IMP <=> Xanthosine 5'-phosphate. IMP + NAD+ + H2O <=> Xanthosine 5'-phosphate + NADH + H+ (R01130, EC 1.1.1.205). Catalysed by IMP dehydrogenase: Bxe_A1706.
Step 2: Xanthosine 5'-phosphate <=> GMP. ATP + Xanthosine 5'-phosphate + Ammonia <=> AMP + Diphosphate + GMP (R01230, EC 6.3.5.2). Catalysed by GMP synthase (glutamine-hydrolysing): Bxe_A0004, Bxe_A1708. Alternatively: ATP + Xanthosine 5'-phosphate + L-Glutamine + H2O <=> AMP + Diphosphate + GMP + L-Glutamate (R01231, EC 6.3.5.2). Catalysed by GMP synthase (glutamine-hydrolysing): Bxe_A0004, Bxe_A1708.
Step 3: GMP <=> GDP. ATP + GMP <=> ADP + GDP (R00332, EC 2.7.4.8). Catalysed by guanylate kinase: Bxe_A0905.

The pathway described above: Metabolic pathways - Paraburkholderia xenovorans LB400
KEGG pathway bxe01100
